AGORA2 Campylobacter coli 7 1: Purine synthesis
Organism: Campylobacter coli 7 1
11 reactions and 13 genes.

reaction | equation | compartment | EC | gene rule | PMID
adenylsuccinate lyase | N6-(1,2-Dicarboxyethyl)-AMP <=> AMP + Fumarate | cytosol | 4.3.2.2 | (WP_002813295.1 or purB or CCO4_RS01555 or CCO4_RS06825 or WP_002786142.1) or (purB or CCO4_RS06825 or CCO4_RS01555 or WP_002813295.1 or WP_002786142.1) | -
adenylosuccinate lyase | (S)-2-[5-Amino-1-(5-phospho-D-ribosyl)imidazole-4-carboxamido]succinate <=> 5-Amino-1-(5-Phospho-D-ribosyl)imidazole-4-carboxamide + Fumarate | cytosol | 4.3.2.2 | (purB or CCO4_RS01555 or CCO4_RS06825 or WP_002813295.1 or WP_002786142.1) or (WP_002813295.1 or purB or CCO4_RS06825 or CCO4_RS01555 or WP_002786142.1) | -
Phosphoribosylaminoimidazolecarboxamide Formyltransferase | 10-Formyltetrahydrofolate + 5-Amino-1-(5-Phospho-D-ribosyl)imidazole-4-carboxamide <=> 5-Formamido-1-(5-phospho-D-ribosyl)imidazole-4-carboxamide + 5,6,7,8-Tetrahydrofolate | cytosol | 2.1.2.3 | - | -
IMP Cyclohydrolase | H2O + IMP <=> 5-Formamido-1-(5-phospho-D-ribosyl)imidazole-4-carboxamide | cytosol | 2.1.2.3, 3.5.4.10 | - | -
Glutamine Phosphoribosyldiphosphate Amidotransferase | L-glutamine + H2O + 5-Phospho-alpha-D-ribose 1-diphosphate => L-glutamate + Diphosphate + 5-Phospho-beta-D-ribosylamine | cytosol | 2.4.2.14 | 887281.3.840.peg | -
phosphoribosylglycinamide synthetase | ATP + Glycine + 5-Phospho-beta-D-ribosylamine => ADP + N1-(5-Phospho-D-ribosyl)glycinamide + H+ + phosphate | cytosol | 6.3.4.13 | 887281.3.679.peg | -
phosphoribosylglycinamide formyltransferase, irreversible | 10-Formyltetrahydrofolate + N1-(5-Phospho-D-ribosyl)glycinamide => N2-Formyl-N1-(5-phospho-D-ribosyl)glycinamide + H+ + 5,6,7,8-Tetrahydrofolate | cytosol | 2.1.2.2 | 887281.3.67_3.peg | -
Phosphoribosylformylglycinamidine Synthase | ATP + N2-Formyl-N1-(5-phospho-D-ribosyl)glycinamide + L-glutamine + H2O => ADP + 2-(Formamido)-N1-(5-phospho-D-ribosyl)acetamidine + L-glutamate + H+ + phosphate | cytosol | 6.3.5.3 | 887281.3.481_7.peg or 887281.3.482_6.peg | -
phosphoribosylaminoimidazole synthase | ATP + 2-(Formamido)-N1-(5-phospho-D-ribosyl)acetamidine => ADP + 5-amino-1-(5-phospho-D-ribosyl)imidazole + 2 H+ + phosphate | cytosol | 6.3.3.1 | 887281.3.1144_8.peg | -
Phosphoribosylaminoimidazole carboxylase | 5-amino-1-(5-phospho-D-ribosyl)imidazole + ATP + Bicarbonate => 5-amino-1-(5-phospho-D-ribosyl)imidazole-4-carboxylate + ADP + H+ + phosphate | cytosol | 4.1.1.21 | 887281.3.720_22.peg | -
phosphoribosylaminoimidazolesuccinocarboxamide synthase | 5-amino-1-(5-phospho-D-ribosyl)imidazole-4-carboxylate + L-aspartate + ATP => (S)-2-[5-Amino-1-(5-phospho-D-ribosyl)imidazole-4-carboxamido]succinate + ADP + H+ + phosphate | cytosol | 6.3.2.6 | 887281.3.480_10.peg | -

Genes: WP_002813295.1, purB, CCO4_RS01555, CCO4_RS06825, WP_002786142.1, 887281.3.720_22.peg, 887281.3.67_3.peg, 887281.3.840.peg, 887281.3.679.peg, 887281.3.1144_8.peg, 887281.3.480_10.peg, 887281.3.481_7.peg, 887281.3.482_6.peg